BH (cumbof/muODE): L-cysteine biosynthesis III (from L-homocysteine)
Organism: an organism or community that the file does not name
6 reactions and 2 genes.

1. L-cystathionine cysteine-lyase (deaminating; 2-oxobutanoate-forming), EC 4.4.1.1, 4.4.1.28
   H2O + Cystathionine → NH3 + 2-Oxobutyrate + L-Cysteine  (cytosol)
   Genes: CP136423_1_2064 or CP136423_1_866

2. L-Cysteine hydrogen-sulfide-lyase (deaminating; pyruvate-forming), EC 4.4.1.1, 4.4.1.28
   H2O + L-Cysteine → H+ + Pyruvate + NH3 + H2S  (cytosol)
   Genes: CP136423_1_2064 or CP136423_1_866
   KEGG R00782; MetaNetX MNXR96994

3. L-Cystine L-Cysteine-lyase (deaminating), EC 4.4.1.1, 4.4.1.28
   H2O + L-Cystine ⇌ Pyruvate + NH3 + Thiocysteine  (cytosol)
   Genes: CP136423_1_2064 or CP136423_1_866
   KEGG R02408; MetaNetX MNXR96943

4. Selenomethionine methanethiol-lyase (deaminating), EC 4.4.1.1, 4.4.1.28
   H2O + Selenomethionine ⇌ NH3 + 2-Oxobutyrate + Methaneselenol  (cytosol)
   Genes: CP136423_1_2064 or CP136423_1_866
   KEGG R04770; MetaNetX MNXR109104

5. Selenocystathionine Lysteine-lyase (deaminating), EC 4.4.1.1, 4.4.1.28
   H2O + Selenocystathionine ⇌ NH3 + 2-Oxobutyrate + Selenocysteine  (cytosol)
   Genes: CP136423_1_2064 or CP136423_1_866
   KEGG R04930; MetaNetX MNXR104315

6. 2-Aminobut-2-enoate aminohydrolase (spontaneous), EC 4.4.1.1, 4.4.1.28
   H2O + 2-Aminobut-2-enoate → NH3 + 2-Oxobutyrate  (cytosol)
   Genes: CP136423_1_2064 or CP136423_1_866
   KEGG R08637; MetaNetX MNXR112157